Metabolic pathways - Kinneretia aquatilis (part 2 of 8)
KEGG pathway paqa01100
Organism: Kinneretia aquatilis (Prokaryotes > Bacteria > Betaproteobacteria > Roseateles)
The steps and any description are KEGG's general ones. This genome's genes are matched to them by orthology.

## Histidine biosynthesis, PRPP => histidine (module M00026, complete in this genome)
Step 7: 3-(Imidazol-4-yl)-2-oxopropyl phosphate <=> L-Histidinol phosphate. L-Histidinol phosphate + 2-Oxoglutarate <=> 3-(Imidazol-4-yl)-2-oxopropyl phosphate + L-Glutamate (R03243, EC 2.6.1.9). Catalysed by histidinol-phosphate aminotransferase: K9V56_018680, hisC (K9V56_018760).
Step 8: L-Histidinol phosphate <=> L-Histidinol. L-Histidinol phosphate + H2O <=> L-Histidinol + Orthophosphate (R03013, EC 3.1.3.15). Catalysed by histidinol-phosphatase: K9V56_013935.
Step 9: L-Histidinol <=> L-Histidinal. L-Histidinol + NAD+ <=> L-Histidinal + NADH + H+ (R03012, EC 1.1.1.23). Catalysed by histidinol dehydrogenase: hisD (K9V56_018785).
Step 10: L-Histidinal <=> L-Histidine. L-Histidinal + H2O + NAD+ <=> L-Histidine + NADH + H+ (R01163, EC 1.1.1.23). Catalysed by histidinol dehydrogenase: hisD.

## Glycolysis (Embden-Meyerhof pathway), glucose => pyruvate (module M00001, complete in this genome)
Step 1: alpha-D-Glucose <=> alpha-D-Glucose 6-phosphate. ATP + alpha-D-Glucose <=> ADP + alpha-D-Glucose 6-phosphate (R01786, EC 2.7.1.2). Catalysed by glucokinase: glk (K9V56_015005), K9V56_015010, glk (K9V56_015900).
Step 2: alpha-D-Glucose 6-phosphate <=> D-Fructose 6-phosphate (R13199, EC 5.3.1.9). Catalysed by glucose-6-phosphate isomerase: pgi (K9V56_005170).
Step 3: D-Fructose 6-phosphate <=> D-Fructose 1,6-bisphosphate. ATP + D-Fructose 6-phosphate <=> ADP + D-Fructose 1,6-bisphosphate (R00756, EC 2.7.1.11). Catalysed by ATP-dependent phosphofructokinase / diphosphate-dependent phosphofructokinase: K9V56_008495, K9V56_012650.
Step 4: D-Fructose 1,6-bisphosphate <=> Glycerone phosphate + D-Glyceraldehyde 3-phosphate (R01068, EC 4.1.2.13). Catalysed by fructose-bisphosphate aldolase, class II: fba (K9V56_020350).
Step 5: Glycerone phosphate <=> D-Glyceraldehyde 3-phosphate. D-Glyceraldehyde 3-phosphate <=> Glycerone phosphate (R01015, EC 5.3.1.1). Catalysed by triosephosphate isomerase (TIM): tpiA (K9V56_012435).
Step 6: D-Glyceraldehyde 3-phosphate <=> 3-Phospho-D-glyceroyl phosphate. D-Glyceraldehyde 3-phosphate + Orthophosphate + NAD+ <=> 3-Phospho-D-glyceroyl phosphate + NADH + H+ (R01061, EC 1.2.1.12). Catalysed by glyceraldehyde 3-phosphate dehydrogenase (phosphorylating): gap (K9V56_020730).
Step 7: 3-Phospho-D-glyceroyl phosphate <=> 3-Phospho-D-glycerate. ATP + 3-Phospho-D-glycerate <=> ADP + 3-Phospho-D-glyceroyl phosphate (R01512, EC 2.7.2.3). Catalysed by phosphoglycerate kinase: K9V56_020375.
Step 8: 3-Phospho-D-glycerate <=> 2-Phospho-D-glycerate. 2-Phospho-D-glycerate <=> 3-Phospho-D-glycerate (R01518, EC 5.4.2.11). Catalysed by 2,3-bisphosphoglycerate-dependent phosphoglycerate mutase: gpmA (K9V56_017065); 2,3-bisphosphoglycerate-dependent phosphoglycerate mutase: K9V56_020485.
Step 9: 2-Phospho-D-glycerate <=> Phosphoenolpyruvate. 2-Phospho-D-glycerate <=> Phosphoenolpyruvate + H2O (R00658, EC 4.2.1.11). Catalysed by enolase 1/2/3: eno (K9V56_012630).
Step 10: Phosphoenolpyruvate <=> Pyruvate. ATP + Pyruvate <=> ADP + Phosphoenolpyruvate (R00200, EC 2.7.1.40). Catalysed by pyruvate kinase: pyk (K9V56_020360).

## Lysine biosynthesis, succinyl-DAP pathway, aspartate => lysine (module M00016, complete in this genome)
Step 1: L-Aspartate <=> 4-Phospho-L-aspartate. ATP + L-Aspartate <=> ADP + 4-Phospho-L-aspartate (R00480, EC 2.7.2.4). Catalysed by aspartate kinase: K9V56_014280.
Step 2: 4-Phospho-L-aspartate <=> L-Aspartate 4-semialdehyde. L-Aspartate 4-semialdehyde + Orthophosphate + NADP+ <=> 4-Phospho-L-aspartate + NADPH + H+ (R02291, EC 1.2.1.11). Catalysed by aspartate-semialdehyde dehydrogenase: asd (K9V56_010695).
Step 3: L-Aspartate 4-semialdehyde <=> (2S,4S)-4-Hydroxy-2,3,4,5-tetrahydrodipicolinate. L-Aspartate 4-semialdehyde + Pyruvate <=> (2S,4S)-4-Hydroxy-2,3,4,5-tetrahydrodipicolinate + H2O (R10147, EC 4.3.3.7). Catalysed by 4-hydroxy-tetrahydrodipicolinate synthase: dapA (K9V56_010085).
Step 4: (2S,4S)-4-Hydroxy-2,3,4,5-tetrahydrodipicolinate <=> 2,3,4,5-Tetrahydrodipicolinate. 2,3,4,5-Tetrahydrodipicolinate + NAD+ + H2O <=> (2S,4S)-4-Hydroxy-2,3,4,5-tetrahydrodipicolinate + NADH + H+ (R04198, EC 1.17.1.8). Catalysed by 4-hydroxy-tetrahydrodipicolinate reductase: dapB (K9V56_021340). Alternatively: 2,3,4,5-Tetrahydrodipicolinate + NADP+ + H2O <=> (2S,4S)-4-Hydroxy-2,3,4,5-tetrahydrodipicolinate + NADPH + H+ (R04199, EC 1.17.1.8). Catalysed by 4-hydroxy-tetrahydrodipicolinate reductase: dapB.
Step 5: 2,3,4,5-Tetrahydrodipicolinate <=> N-Succinyl-2-L-amino-6-oxoheptanedioate. Succinyl-CoA + 2,3,4,5-Tetrahydrodipicolinate + H2O <=> CoA + N-Succinyl-2-L-amino-6-oxoheptanedioate (R04365, EC 2.3.1.117). Catalysed by 2,3,4,5-tetrahydropyridine-2,6-dicarboxylate N-succinyltransferase: dapD (K9V56_010840).
Step 6: N-Succinyl-2-L-amino-6-oxoheptanedioate <=> N-Succinyl-LL-2,6-diaminoheptanedioate. N-Succinyl-LL-2,6-diaminoheptanedioate + 2-Oxoglutarate <=> N-Succinyl-2-L-amino-6-oxoheptanedioate + L-Glutamate (R04475, EC 2.6.1.17). Catalysed by acetylornithine/N-succinyldiaminopimelate aminotransferase: K9V56_013980; N-succinyldiaminopimelate aminotransferase: dapC (K9V56_010845).
Step 7: N-Succinyl-LL-2,6-diaminoheptanedioate <=> LL-2,6-Diaminoheptanedioate. N-Succinyl-LL-2,6-diaminoheptanedioate + H2O <=> Succinate + LL-2,6-Diaminoheptanedioate (R02734, EC 3.5.1.18). Catalysed by succinyl-diaminopimelate desuccinylase: dapE (K9V56_010830).
Step 8: LL-2,6-Diaminoheptanedioate <=> meso-2,6-Diaminoheptanedioate (R02735, EC 5.1.1.7). Catalysed by diaminopimelate epimerase: dapF (K9V56_020160).
Step 9: meso-2,6-Diaminoheptanedioate <=> L-Lysine. meso-2,6-Diaminoheptanedioate <=> L-Lysine + CO2 (R00451, EC 4.1.1.20). Catalysed by diaminopimelate decarboxylase: lysA (K9V56_006980), K9V56_012760.

## Cobalamin biosynthesis, cobyrinate a,c-diamide => cobalamin (module M00122, complete in this genome)
Step 1: Cob(II)yrinate a,c diamide <=> Adenosyl cobyrinate a,c diamide. 2 ATP + 2 Cob(II)yrinate a,c diamide + [Reduced NADPH---hemoprotein reductase] <=> 2 Triphosphate + 2 Adenosyl cobyrinate a,c diamide + [Oxidized NADPH---hemoprotein reductase] (R12184, EC 2.5.1.17). Catalysed by cob(I)alamin adenosyltransferase: K9V56_000055; cob(I)alamin adenosyltransferase: cobO (K9V56_018670).
Step 2: Adenosyl cobyrinate a,c diamide <=> Adenosyl cobyrinate hexaamide. Adenosyl cobyrinate a,c diamide + 4 L-Glutamine + 4 ATP + 4 H2O <=> Adenosyl cobyrinate hexaamide + 4 L-Glutamate + 4 Orthophosphate + 4 ADP (R05225, EC 6.3.5.10). Catalysed by adenosylcobyric acid synthase: K9V56_018685.
Step 3: Adenosyl cobyrinate hexaamide <=> Adenosyl cobinamide. ATP + Adenosyl cobyrinate hexaamide + (R)-1-Aminopropan-2-ol <=> ADP + Orthophosphate + Adenosyl cobinamide (R07302, EC 6.3.1.10). Catalysed by adenosylcobinamide-phosphate synthase: K9V56_013880, cbiB (K9V56_018675).
Step 4: Adenosyl cobinamide <=> Adenosyl cobinamide phosphate. Adenosyl cobinamide + ATP <=> Adenosyl cobinamide phosphate + ADP (R05221, EC 2.7.1.156). Catalysed by adenosylcobinamide kinase / adenosylcobinamide-phosphate guanylyltransferase: cobU (K9V56_018640). Alternatively: Adenosyl cobinamide + GTP <=> Adenosyl cobinamide phosphate + GDP (R06558, EC 2.7.1.156). Catalysed by adenosylcobinamide kinase / adenosylcobinamide-phosphate guanylyltransferase: cobU.
Alternative to steps 3-4: Adenosyl cobyrinate hexaamide <=> Adenosyl cobinamide phosphate. Adenosyl cobyrinate hexaamide + D-1-Aminopropan-2-ol O-phosphate + ATP <=> Adenosyl cobinamide phosphate + ADP + Orthophosphate (R06529, EC 6.3.1.10). Catalysed by adenosylcobinamide-phosphate synthase: K9V56_013880, cbiB.
Step 5: Adenosyl cobinamide phosphate <=> Adenosine-GDP-cobinamide. Adenosyl cobinamide phosphate + GTP <=> Adenosine-GDP-cobinamide + Diphosphate (R05222, EC 2.7.7.62). Catalysed by adenosylcobinamide kinase / adenosylcobinamide-phosphate guanylyltransferase: cobU.
Step 6: New starting compound: Dimethylbenzimidazole <=> N1-(5-Phospho-alpha-D-ribosyl)-5,6-dimethylbenzimidazole. Nicotinate D-ribonucleotide + Dimethylbenzimidazole <=> Nicotinate + N1-(5-Phospho-alpha-D-ribosyl)-5,6-dimethylbenzimidazole + H+ (R04148, EC 2.4.2.21). Catalysed by nicotinate-nucleotide--dimethylbenzimidazole phosphoribosyltransferase: K9V56_004965, cobT (K9V56_018695).
Step 7: N1-(5-Phospho-alpha-D-ribosyl)-5,6-dimethylbenzimidazole <=> alpha-Ribazole. N1-(5-Phospho-alpha-D-ribosyl)-5,6-dimethylbenzimidazole + H2O <=> alpha-Ribazole + Orthophosphate (R04594, EC 3.1.3.73). Catalysed by alpha-ribazole phosphatase: K9V56_018715.
Step 8: Adenosine-GDP-cobinamide + alpha-Ribazole <=> Cobamide coenzyme. Cobamide coenzyme + GMP <=> Adenosine-GDP-cobinamide + alpha-Ribazole (R05223, EC 2.7.8.26). Catalysed by adenosylcobinamide-GDP ribazoletransferase: K9V56_018710.

## Methionine salvage pathway (module M00034, complete in this genome)
Step 1: L-Methionine <=> S-Adenosyl-L-methionine. Orthophosphate + Diphosphate + S-Adenosyl-L-methionine <=> ATP + L-Methionine + H2O (R00177, EC 2.5.1.6). Catalysed by S-adenosylmethionine synthetase: metK (K9V56_020175).
Step 2: S-Adenosyl-L-methionine <=> S-Adenosylmethioninamine. S-Adenosyl-L-methionine + H+ <=> S-Adenosylmethioninamine + CO2 (R00178, EC 4.1.1.50). Catalysed by S-adenosylmethionine decarboxylase: speD (K9V56_014860).
Step 3: S-Adenosylmethioninamine <=> 5'-Methylthioadenosine. S-Adenosylmethioninamine + Putrescine <=> 5'-Methylthioadenosine + Spermidine (R01920, EC 2.5.1.16). Catalysed by spermidine synthase: K9V56_014830.
Step 4: 5'-Methylthioadenosine <=> 5-Methylthio-D-ribose. Reaction R01401. No gene is listed for this step.
Step 5: 5-Methylthio-D-ribose <=> S-Methyl-5-thio-D-ribose 1-phosphate. Reaction R04143. No gene is listed for this step.
Alternative to steps 4-5: 5'-Methylthioadenosine <=> S-Methyl-5-thio-D-ribose 1-phosphate. 5'-Methylthioadenosine + Orthophosphate <=> Adenine + S-Methyl-5-thio-D-ribose 1-phosphate (R01402, EC 2.4.2.28). Catalysed by purine-nucleoside/S-methyl-5'-thioadenosine phosphorylase / adenosine deaminase: pgeF (K9V56_006460).
Step 6: S-Methyl-5-thio-D-ribose 1-phosphate <=> S-Methyl-5-thio-D-ribulose 1-phosphate (R04420, EC 5.3.1.23). Catalysed by methylthioribose-1-phosphate isomerase: mtnA (K9V56_022945).
Step 7: S-Methyl-5-thio-D-ribulose 1-phosphate <=> 2,3-Diketo-5-methylthiopentyl-1-phosphate. S-Methyl-5-thio-D-ribulose 1-phosphate <=> 2,3-Diketo-5-methylthiopentyl-1-phosphate + H2O (R07392, EC 4.2.1.109). Catalysed by methylthioribulose-1-phosphate dehydratase: mtnB (K9V56_022960).
Step 8: 2,3-Diketo-5-methylthiopentyl-1-phosphate <=> 2-Hydroxy-3-keto-5-methylthiopentenyl-1-phosphate. Reaction R07393. No gene is listed for this step.
Step 9: 2-Hydroxy-3-keto-5-methylthiopentenyl-1-phosphate <=> 1,2-Dihydroxy-5-(methylthio)pent-1-en-3-one. Reaction R07394. No gene is listed for this step.
Alternative to steps 8-9: 2,3-Diketo-5-methylthiopentyl-1-phosphate <=> 1,2-Dihydroxy-5-(methylthio)pent-1-en-3-one. 2,3-Diketo-5-methylthiopentyl-1-phosphate + H2O <=> 1,2-Dihydroxy-5-(methylthio)pent-1-en-3-one + Orthophosphate (R07395, EC 3.1.3.77). Catalysed by enolase-phosphatase E1: mtnC (K9V56_022950).
Step 10: 1,2-Dihydroxy-5-(methylthio)pent-1-en-3-one <=> 4-Methylthio-2-oxobutanoic acid. 1,2-Dihydroxy-5-(methylthio)pent-1-en-3-one + Oxygen <=> 4-Methylthio-2-oxobutanoic acid + Formate (R07364, EC 1.13.11.54). Catalysed by 1,2-dihydroxy-3-keto-5-methylthiopentene dioxygenase: K9V56_022955.
Step 11: 4-Methylthio-2-oxobutanoic acid <=> L-Methionine. 4-Methylthio-2-oxobutanoic acid + L-Glutamate <=> L-Methionine + 2-Oxoglutarate (R07396, EC 2.6.1.57). Catalysed by aromatic-amino-acid transaminase: K9V56_001170, K9V56_012505.

## Gluconeogenesis, oxaloacetate => fructose-6P (module M00003, complete in this genome)
Step 1: Oxaloacetate <=> Phosphoenolpyruvate. GTP + Oxaloacetate <=> GDP + Phosphoenolpyruvate + CO2 (R00431, EC 4.1.1.32). Catalysed by phosphoenolpyruvate carboxykinase (GTP): K9V56_001405. Alternatively: ITP + Oxaloacetate <=> IDP + Phosphoenolpyruvate + CO2 (R00726, EC 4.1.1.32). Catalysed by phosphoenolpyruvate carboxykinase (GTP): K9V56_001405.
Step 2: Phosphoenolpyruvate <=> 2-Phospho-D-glycerate. Reaction R00658 (eno), as in step 9 of module M00001.
Step 3: 2-Phospho-D-glycerate <=> 3-Phospho-D-glycerate. Reaction R01518 (gpmA, K9V56_020485), as in step 8 of module M00001.
Step 4: 3-Phospho-D-glycerate <=> 3-Phospho-D-glyceroyl phosphate. Reaction R01512 (K9V56_020375), as in step 7 of module M00001.
Step 5: 3-Phospho-D-glyceroyl phosphate <=> D-Glyceraldehyde 3-phosphate. Reaction R01061 (gap), as in step 6 of module M00001.
Step 6: D-Glyceraldehyde 3-phosphate <=> Glycerone phosphate. Reaction R01015 (tpiA), as in step 5 of module M00001.
Step 7: Glycerone phosphate + D-Glyceraldehyde 3-phosphate <=> D-Fructose 1,6-bisphosphate. Reaction R01068 (fba), as in step 4 of module M00001.
Step 8: D-Fructose 1,6-bisphosphate <=> D-Fructose 6-phosphate. D-Fructose 1,6-bisphosphate + H2O <=> D-Fructose 6-phosphate + Orthophosphate (R00762, EC 3.1.3.11). Catalysed by fructose-1,6-bisphosphatase I: K9V56_007955.

## Deoxyribonucleotide biosynthesis, ADP/GDP/CDP/UDP => dATP/dGTP/dCTP/dUTP (module M00053, complete in this genome)
Step 1: ADP <=> dADP. dADP + Thioredoxin disulfide + H2O <=> Thioredoxin + ADP (R02017, EC 1.17.4.1). Catalysed by ribonucleoside-diphosphate reductase alpha chain: K9V56_017580, K9V56_018125; ribonucleoside-diphosphate reductase beta chain: K9V56_017575.
Step 2: dADP <=> dATP. ATP + dADP <=> ADP + dATP (R01137, EC 2.7.4.6). Catalysed by nucleoside-diphosphate kinase: ndk (K9V56_015595).
Step 3: New starting compound: GDP <=> dGDP. dGDP + Thioredoxin disulfide + H2O <=> GDP + Thioredoxin (R02019, EC 1.17.4.1). Catalysed by ribonucleoside-diphosphate reductase alpha chain: K9V56_017580, K9V56_018125; ribonucleoside-diphosphate reductase beta chain: K9V56_017575.
Step 4: dGDP <=> dGTP. ATP + dGDP <=> ADP + dGTP (R01857, EC 2.7.4.6). Catalysed by nucleoside-diphosphate kinase: ndk.
Step 5: New starting compound: CDP <=> dCDP. dCDP + Thioredoxin disulfide + H2O <=> Thioredoxin + CDP (R02024, EC 1.17.4.1). Catalysed by ribonucleoside-diphosphate reductase alpha chain: K9V56_017580, K9V56_018125; ribonucleoside-diphosphate reductase beta chain: K9V56_017575.
Step 6: dCDP <=> dCTP. ATP + dCDP <=> ADP + dCTP (R02326, EC 2.7.4.6). Catalysed by nucleoside-diphosphate kinase: ndk.
Step 7: New starting compound: UDP <=> dUDP. dUDP + Thioredoxin disulfide + H2O <=> Thioredoxin + UDP (R02018, EC 1.17.4.1). Catalysed by ribonucleoside-diphosphate reductase alpha chain: K9V56_017580, K9V56_018125; ribonucleoside-diphosphate reductase beta chain: K9V56_017575.
Step 8: dUDP <=> dUTP. ATP + dUDP <=> ADP + dUTP (R02331, EC 2.7.4.6). Catalysed by nucleoside-diphosphate kinase: ndk.

## PreQ1 biosynthesis, GTP => 7-Aminomethyl-7-deazaguanine (module M00988, complete in this genome)
Step 1: GTP <=> Formamidopyrimidine nucleoside triphosphate. Reaction R00428 (folE, folE2), as in step 1 of module M00126.
Step 2: Formamidopyrimidine nucleoside triphosphate <=> 2,5-Diaminopyrimidine nucleoside triphosphate. Reaction R05046 (folE, folE2), as in step 2 of module M00126.
Step 3: 2,5-Diaminopyrimidine nucleoside triphosphate <=> 2,5-Diamino-6-(5'-triphosphoryl-3',4'-trihydroxy-2'-oxopentyl)-amino-4-oxopyrimidine. Reaction R05048 (folE, folE2), as in step 3 of module M00126.
Step 4: 2,5-Diamino-6-(5'-triphosphoryl-3',4'-trihydroxy-2'-oxopentyl)-amino-4-oxopyrimidine <=> 7,8-Dihydroneopterin 3'-triphosphate. Reaction R04639 (folE, folE2), as in step 4 of module M00126.
Step 5: 7,8-Dihydroneopterin 3'-triphosphate <=> 6-Carboxy-5,6,7,8-tetrahydropterin. 7,8-Dihydroneopterin 3'-triphosphate + H2O <=> 6-Carboxy-5,6,7,8-tetrahydropterin + Acetaldehyde + Triphosphate (R09959, EC 4.1.2.50). Catalysed by 6-pyruvoyltetrahydropterin/6-carboxytetrahydropterin synthase: K9V56_023400.
Step 6: 6-Carboxy-5,6,7,8-tetrahydropterin <=> 7-Carboxy-7-carbaguanine. 6-Carboxy-5,6,7,8-tetrahydropterin <=> 7-Carboxy-7-carbaguanine + Ammonia (R10002, EC 4.3.99.3). Catalysed by 7-carboxy-7-deazaguanine synthase: queE (K9V56_000005).
Step 7: 7-Carboxy-7-carbaguanine <=> 7-Cyano-7-carbaguanine. 2 ATP + Ammonia + 7-Carboxy-7-carbaguanine <=> 2 AMP + 2 Diphosphate + 7-Cyano-7-carbaguanine (R09978, EC 6.3.4.20). Catalysed by 7-cyano-7-deazaguanine synthase: queC (K9V56_020645).
Step 8: 7-Cyano-7-carbaguanine <=> 7-Aminomethyl-7-carbaguanine. 7-Aminomethyl-7-carbaguanine + 2 NADP+ <=> 7-Cyano-7-carbaguanine + 2 NADPH + 2 H+ (R07605, EC 1.7.1.13). Catalysed by 7-cyano-7-deazaguanine reductase: queF (K9V56_010855).

## Shikimate pathway, phosphoenolpyruvate + erythrose-4P => chorismate (module M00022, complete in this genome)
Step 1: Phosphoenolpyruvate + D-Erythrose 4-phosphate <=> 2-Dehydro-3-deoxy-D-arabino-heptonate 7-phosphate. Phosphoenolpyruvate + D-Erythrose 4-phosphate + H2O <=> 2-Dehydro-3-deoxy-D-arabino-heptonate 7-phosphate + Orthophosphate (R01826, EC 2.5.1.54). Catalysed by 3-deoxy-7-phosphoheptulonate synthase: K9V56_004825, K9V56_010170.
Step 2: 2-Dehydro-3-deoxy-D-arabino-heptonate 7-phosphate <=> 3-Dehydroquinate. 2-Dehydro-3-deoxy-D-arabino-heptonate 7-phosphate <=> 3-Dehydroquinate + Orthophosphate (R03083, EC 4.2.3.4). Catalysed by 3-dehydroquinate synthase: aroB (K9V56_005065).
Step 3: 3-Dehydroquinate <=> 3-Dehydroshikimate. 3-Dehydroquinate <=> 3-Dehydroshikimate + H2O (R03084, EC 4.2.1.10). Catalysed by 3-dehydroquinate dehydratase II: aroQ (K9V56_017545).
Step 4: 3-Dehydroshikimate <=> Shikimate. Shikimate + NADP+ <=> 3-Dehydroshikimate + NADPH + H+ (R02413, EC 1.1.1.25). Catalysed by shikimate dehydrogenase: aroE (K9V56_017525).
Step 5: Shikimate <=> Shikimate 3-phosphate. ATP + Shikimate <=> ADP + Shikimate 3-phosphate (R02412, EC 2.7.1.71). Catalysed by shikimate kinase: K9V56_005060.
Step 6: Shikimate 3-phosphate <=> 5-O-(1-Carboxyvinyl)-3-phosphoshikimate. Phosphoenolpyruvate + Shikimate 3-phosphate <=> Orthophosphate + 5-O-(1-Carboxyvinyl)-3-phosphoshikimate (R03460, EC 2.5.1.19). Catalysed by 3-phosphoshikimate 1-carboxyvinyltransferase: K9V56_013425.
Step 7: 5-O-(1-Carboxyvinyl)-3-phosphoshikimate <=> Chorismate. 5-O-(1-Carboxyvinyl)-3-phosphoshikimate <=> Chorismate + Orthophosphate (R01714, EC 4.2.3.5). Catalysed by chorismate synthase: aroC (K9V56_012240).

## UDP-MurNAc biosynthesis, Fru-6P => UDP-MurNAc (module M00995, complete in this genome)
Step 1: D-Fructose 6-phosphate <=> D-Glucosamine 6-phosphate. L-Glutamine + D-Fructose 6-phosphate <=> L-Glutamate + D-Glucosamine 6-phosphate (R00768, EC 2.6.1.16). Catalysed by glutamine---fructose-6-phosphate transaminase (isomerizing): K9V56_003615, glmS (K9V56_020120).
Step 2: D-Glucosamine 6-phosphate <=> alpha-D-Glucosamine 1-phosphate. alpha-D-Glucosamine 1-phosphate <=> D-Glucosamine 6-phosphate (R02060, EC 5.4.2.10). Catalysed by phosphoglucosamine mutase: glmM (K9V56_013045).
Step 3: alpha-D-Glucosamine 1-phosphate <=> N-Acetyl-alpha-D-glucosamine 1-phosphate. Acetyl-CoA + alpha-D-Glucosamine 1-phosphate <=> CoA + N-Acetyl-alpha-D-glucosamine 1-phosphate (R05332, EC 2.3.1.157). Catalysed by bifunctional UDP-N-acetylglucosamine pyrophosphorylase / glucosamine-1-phosphate N-acetyltransferase: glmU (K9V56_019045).
Step 4: N-Acetyl-alpha-D-glucosamine 1-phosphate <=> UDP-N-acetyl-alpha-D-glucosamine. UTP + N-Acetyl-alpha-D-glucosamine 1-phosphate <=> Diphosphate + UDP-N-acetyl-alpha-D-glucosamine (R00416, EC 2.7.7.23). Catalysed by bifunctional UDP-N-acetylglucosamine pyrophosphorylase / glucosamine-1-phosphate N-acetyltransferase: glmU.
Step 5: UDP-N-acetyl-alpha-D-glucosamine <=> UDP-N-acetyl-3-(1-carboxyvinyl)-D-glucosamine. Phosphoenolpyruvate + UDP-N-acetyl-alpha-D-glucosamine <=> UDP-N-acetyl-3-(1-carboxyvinyl)-D-glucosamine + Orthophosphate (R00660, EC 2.5.1.7). Catalysed by UDP-N-acetylglucosamine 1-carboxyvinyltransferase: K9V56_022785.
Step 6: UDP-N-acetyl-3-(1-carboxyvinyl)-D-glucosamine <=> UDP-N-acetylmuramate. UDP-N-acetylmuramate + NAD+ <=> UDP-N-acetyl-3-(1-carboxyvinyl)-D-glucosamine + NADH + H+ (R03191, EC 1.3.1.98). Catalysed by UDP-N-acetylmuramate dehydrogenase: murB (K9V56_013695). Alternatively: UDP-N-acetylmuramate + NADP+ <=> UDP-N-acetyl-3-(1-carboxyvinyl)-D-glucosamine + NADPH + H+ (R03192, EC 1.3.1.98). Catalysed by UDP-N-acetylmuramate dehydrogenase: murB.

## Tryptophan biosynthesis, chorismate => tryptophan (module M00023, complete in this genome)
Step 1: Chorismate <=> Anthranilate. Chorismate + Ammonia <=> Anthranilate + Pyruvate + H2O (R00985, EC 4.1.3.27). Catalysed by anthranilate synthase component I: trpE (K9V56_003570); anthranilate synthase component II: K9V56_003575. Alternatively: Chorismate + L-Glutamine <=> Anthranilate + Pyruvate + L-Glutamate (R00986, EC 4.1.3.27). Catalysed by anthranilate synthase component I: trpE; anthranilate synthase component II: K9V56_003575.
Step 2: Anthranilate <=> N-(5-Phospho-D-ribosyl)anthranilate. N-(5-Phospho-D-ribosyl)anthranilate + Diphosphate <=> Anthranilate + 5-Phospho-alpha-D-ribose 1-diphosphate (R01073, EC 2.4.2.18). Catalysed by anthranilate phosphoribosyltransferase: trpD (K9V56_003585).
Step 3: N-(5-Phospho-D-ribosyl)anthranilate <=> 1-(2-Carboxyphenylamino)-1-deoxy-D-ribulose 5-phosphate (R03509, EC 5.3.1.24). Catalysed by phosphoribosylanthranilate isomerase: K9V56_010710.
Step 4: 1-(2-Carboxyphenylamino)-1-deoxy-D-ribulose 5-phosphate <=> Indoleglycerol phosphate. 1-(2-Carboxyphenylamino)-1-deoxy-D-ribulose 5-phosphate <=> Indoleglycerol phosphate + CO2 + H2O (R03508, EC 4.1.1.48). Catalysed by indole-3-glycerol phosphate synthase: trpC (K9V56_003590).
Step 5: Indoleglycerol phosphate <=> L-Tryptophan. L-Serine + Indoleglycerol phosphate <=> L-Tryptophan + D-Glyceraldehyde 3-phosphate + H2O (R02722, EC 4.2.1.20). Catalysed by tryptophan synthase alpha chain: trpA (K9V56_010720); tryptophan synthase beta chain: trpB (K9V56_010715).

## Glyoxylate cycle (module M00012, complete in this genome)
Step 1: Acetyl-CoA + Oxaloacetate <=> Citrate. Reaction R00351 (gltA), as in step 1 of module M00009.
Step 2: Citrate <=> cis-Aconitate. Reaction R01325 (acnB, acnA), as in step 2 of module M00009.
Step 3: cis-Aconitate <=> Isocitrate. Reaction R01900 (acnB, acnA), as in step 2 of module M00009.
Step 4: Isocitrate <=> Glyoxylate. Isocitrate <=> Succinate + Glyoxylate (R00479, EC 4.1.3.1). Catalysed by isocitrate/methylisocitrate lyase: aceA (K9V56_011750).
Step 5: Acetyl-CoA + Glyoxylate <=> (S)-Malate. (S)-Malate + CoA <=> Acetyl-CoA + H2O + Glyoxylate (R00472, EC 2.3.3.9). Catalysed by malate synthase: K9V56_021840.
Step 6: (S)-Malate <=> Oxaloacetate. Reaction R00342 (K9V56_010365), as in step 10 of module M00009.

## Threonine biosynthesis, aspartate => homoserine => threonine (module M00018, complete in this genome)
Step 1: L-Aspartate <=> 4-Phospho-L-aspartate. Reaction R00480 (K9V56_014280), as in step 1 of module M00016.
Step 2: 4-Phospho-L-aspartate <=> L-Aspartate 4-semialdehyde. Reaction R02291 (asd), as in step 2 of module M00016.
Step 3: L-Aspartate 4-semialdehyde <=> L-Homoserine. L-Homoserine + NAD+ <=> L-Aspartate 4-semialdehyde + NADH + H+ (R01773, EC 1.1.1.3). Catalysed by homoserine dehydrogenase: K9V56_014880. Alternatively: L-Homoserine + NADP+ <=> L-Aspartate 4-semialdehyde + NADPH + H+ (R01775, EC 1.1.1.3). Catalysed by homoserine dehydrogenase: K9V56_014880.
Step 4: L-Homoserine <=> O-Phospho-L-homoserine. ATP + L-Homoserine <=> ADP + O-Phospho-L-homoserine (R01771, EC 2.7.1.39). Catalysed by homoserine kinase type II: K9V56_007160.
Step 5: O-Phospho-L-homoserine <=> L-Threonine. O-Phospho-L-homoserine + H2O <=> L-Threonine + Orthophosphate (R01466, EC 4.2.3.1). Catalysed by threonine synthase: thrC (K9V56_014875).

## Denitrification, nitrate => nitrogen (module M00529, complete in this genome)
Step 1: Nitrate <=> Nitrite. Nitrite + Acceptor + H2O <=> Nitrate + Reduced acceptor (R00798, EC 1.7.99.-). Catalysed by nitrate reductase (cytochrome): napA (K9V56_018385); nitrate reductase (cytochrome), electron transfer subunit: K9V56_018400.
Alternative to step 1: Nitrate <=> Nitrite. 2 Ferrocytochrome + Nitrate <=> 2 Ferricytochrome + Nitrite + H2O (R03071, EC 1.9.6.1). Catalysed by nitrate reductase (cytochrome): napA.
Step 2: Nitrite <=> Nitric oxide. Nitric oxide + H2O + Ferricytochrome c <=> Nitrite + Ferrocytochrome c + H+ (R00783, EC 1.7.2.1). Catalysed by nitrite reductase (NO-forming) / hydroxylamine reductase: K9V56_018425. Alternatively: Nitric oxide + H2O + Oxidized azurin <=> Nitrite + Reduced azurin + H+ (R00785, EC 1.7.2.1). Catalysed by nitrite reductase (NO-forming) / hydroxylamine reductase: K9V56_018425.
Step 3: Nitric oxide <=> Nitrous oxide. 2 Nitric oxide + 2 Ferrocytochrome c + 2 H+ <=> Nitrous oxide + 2 Ferricytochrome c + H2O (R00294, EC 1.7.2.5). Catalysed by nitric oxide reductase subunit C: K9V56_018295; nitric oxide reductase subunit B: K9V56_018300.
Step 4: Nitrous oxide <=> Nitrogen. Nitrogen + 2 Ferricytochrome c + H2O <=> Nitrous oxide + 2 Ferrocytochrome c + 2 H+ (R02804, EC 1.7.2.4). Catalysed by nitrous-oxide reductase: nosZ (K9V56_018255).

## Pyrimidine deoxyribonucleotide biosynthesis, UDP => dTTP (module M00938, complete in this genome)
Step 1: UDP <=> dUDP. Reaction R02018 (K9V56_017580, K9V56_018125, K9V56_017575), as in step 7 of module M00053.
Step 2: dUDP <=> dUTP. Reaction R02331 (ndk), as in step 8 of module M00053.
Step 3: dUTP <=> dUMP. dUTP + H2O <=> dUMP + Diphosphate (R02100, EC 3.6.1.23). Catalysed by dUTP diphosphatase: dut (K9V56_009810).
Step 4: dUMP <=> dTMP. dUMP + 5,10-Methylenetetrahydrofolate <=> Dihydrofolate + dTMP (R02101, EC 2.1.1.45). Catalysed by thymidylate synthase: K9V56_011545.
Step 5: dTMP <=> dTDP. ATP + dTMP <=> ADP + dTDP (R02094, EC 2.7.4.9). Catalysed by dTMP kinase: tmk (K9V56_011790).
Step 6: dTDP <=> dTTP. ATP + dTDP <=> ADP + dTTP (R02093, EC 2.7.4.6). Catalysed by nucleoside-diphosphate kinase: ndk.

## Adenine ribonucleotide degradation, AMP => Urate (module M00958, complete in this genome)
Step 1: AMP <=> IMP. Reaction R00181. No gene is listed for this step.
Step 2: IMP <=> Inosine. IMP + H2O <=> Inosine + Orthophosphate (R01126, EC 3.1.3.5). Catalysed by 5'-nucleotidase: K9V56_004900, K9V56_008075; 5'/3'-nucleotidase: surE (K9V56_013120).
Step 3: From the substrate of step 1: AMP <=> Adenosine. AMP + H2O <=> Adenosine + Orthophosphate (R00183, EC 3.1.3.5). Catalysed by 5'-nucleotidase: K9V56_004900, K9V56_008075; 5'/3'-nucleotidase: surE.
Step 4: Adenosine <=> Inosine. Adenosine + H2O <=> Inosine + Ammonia (R01560, EC 3.5.4.4). Catalysed by purine-nucleoside/S-methyl-5'-thioadenosine phosphorylase / adenosine deaminase: pgeF.
Step 5: Inosine <=> Hypoxanthine. Inosine + Orthophosphate <=> Hypoxanthine + alpha-D-Ribose 1-phosphate (R01863, EC 2.4.2.1). Catalysed by purine-nucleoside phosphorylase: K9V56_009780; purine-nucleoside/S-methyl-5'-thioadenosine phosphorylase / adenosine deaminase: pgeF.
Step 6: Hypoxanthine <=> Xanthine. Hypoxanthine + NAD+ + H2O <=> Xanthine + NADH + H+ (R01768, EC 1.17.1.4). Catalysed by xanthine dehydrogenase small subunit: xdhA (K9V56_016345); xanthine dehydrogenase large subunit: xdhB (K9V56_016350).
Step 7: Xanthine <=> Urate. Xanthine + NAD+ + H2O <=> Urate + NADH + H+ (R02103, EC 1.17.1.4). Catalysed by xanthine dehydrogenase small subunit: xdhA; xanthine dehydrogenase large subunit: xdhB.

## Ornithine biosynthesis, glutamate => ornithine (module M00028, complete in this genome)
Step 1: L-Glutamate <=> N-Acetyl-L-glutamate. Acetyl-CoA + L-Glutamate <=> CoA + N-Acetyl-L-glutamate (R00259, EC 2.3.1.1). Catalysed by glutamate N-acetyltransferase / amino-acid N-acetyltransferase: argJ (K9V56_016555); amino-acid N-acetyltransferase: argA (K9V56_015260).
Step 2: N-Acetyl-L-glutamate <=> N-Acetyl-L-glutamate 5-phosphate. ATP + N-Acetyl-L-glutamate <=> ADP + N-Acetyl-L-glutamate 5-phosphate (R02649, EC 2.7.2.8). Catalysed by acetylglutamate kinase: argB (K9V56_017230).
Step 3: N-Acetyl-L-glutamate 5-phosphate <=> N-Acetyl-L-glutamate 5-semialdehyde. N-Acetyl-L-glutamate 5-semialdehyde + Orthophosphate + NADP+ <=> N-Acetyl-L-glutamate 5-phosphate + NADPH + H+ (R03443, EC 1.2.1.38). Catalysed by N-acetyl-gamma-glutamyl-phosphate reductase: argC (K9V56_000110).
Step 4: N-Acetyl-L-glutamate 5-semialdehyde <=> N-Acetylornithine. N-Acetylornithine + 2-Oxoglutarate <=> N-Acetyl-L-glutamate 5-semialdehyde + L-Glutamate (R02283, EC 2.6.1.11). Catalysed by acetylornithine/N-succinyldiaminopimelate aminotransferase: K9V56_013980.
Step 5: N-Acetylornithine <=> L-Ornithine. N-Acetylornithine + L-Glutamate <=> L-Ornithine + N-Acetyl-L-glutamate (R02282, EC 2.3.1.35). Catalysed by glutamate N-acetyltransferase / amino-acid N-acetyltransferase: argJ.

## Guanine ribonucleotide biosynthesis, IMP => GDP,GTP (module M00050, complete in this genome)
Step 1: IMP <=> Xanthosine 5'-phosphate. IMP + NAD+ + H2O <=> Xanthosine 5'-phosphate + NADH + H+ (R01130, EC 1.1.1.205). Catalysed by IMP dehydrogenase: guaB (K9V56_014520).
Step 2: Xanthosine 5'-phosphate <=> GMP. ATP + Xanthosine 5'-phosphate + Ammonia <=> AMP + Diphosphate + GMP (R01230, EC 6.3.5.2). Catalysed by GMP synthase (glutamine-hydrolysing): guaA (K9V56_014510). Alternatively: ATP + Xanthosine 5'-phosphate + L-Glutamine + H2O <=> AMP + Diphosphate + GMP + L-Glutamate (R01231, EC 6.3.5.2). Catalysed by GMP synthase (glutamine-hydrolysing): guaA.
Step 3: GMP <=> GDP. ATP + GMP <=> ADP + GDP (R00332, EC 2.7.4.8). Catalysed by guanylate kinase: gmk (K9V56_008925).
Step 4: GDP <=> GTP. ATP + GDP <=> ADP + GTP (R00330, EC 2.7.4.6). Catalysed by nucleoside-diphosphate kinase: ndk.

## Pyrimidine ribonucleotide biosynthesis, UMP => UDP/UTP,CDP/CTP (module M00052, complete in this genome)
Step 1: UMP <=> UDP. ATP + UMP <=> ADP + UDP (R00158, EC 2.7.4.22). Catalysed by uridylate kinase: pyrH (K9V56_015475).
Step 2: UDP <=> UTP. ATP + UDP <=> ADP + UTP (R00156, EC 2.7.4.6). Catalysed by nucleoside-diphosphate kinase: ndk.
Step 3: UTP <=> CTP. ATP + UTP + Ammonia <=> ADP + Orthophosphate + CTP (R00571, EC 6.3.4.2). Catalysed by CTP synthase: K9V56_012620. Alternatively: ATP + UTP + L-Glutamine + H2O <=> ADP + Orthophosphate + CTP + L-Glutamate (R00573, EC 6.3.4.2). Catalysed by CTP synthase: K9V56_012620.
Step 4: CTP <=> CDP. ATP + CDP <=> ADP + CTP (R00570, EC 2.7.4.6). Catalysed by nucleoside-diphosphate kinase: ndk.

## Tyrosine degradation, tyrosine => homogentisate (module M00044, complete in this genome)
Step 1: L-Tyrosine <=> 3-(4-Hydroxyphenyl)pyruvate. L-Tyrosine + 2-Oxoglutarate <=> 3-(4-Hydroxyphenyl)pyruvate + L-Glutamate (R00734, EC 2.6.1.57, 2.6.1.9). Catalysed by histidinol-phosphate aminotransferase: K9V56_018680, hisC; aromatic-amino-acid transaminase: K9V56_001170, K9V56_012505.
Step 2: 3-(4-Hydroxyphenyl)pyruvate <=> Homogentisate. 3-(4-Hydroxyphenyl)pyruvate + Oxygen <=> Homogentisate + CO2 (R02521, EC 1.13.11.27). Catalysed by 4-hydroxyphenylpyruvate dioxygenase: hppD (K9V56_003990), hppD (K9V56_023025).
Step 3: Homogentisate <=> 4-Maleylacetoacetate. Homogentisate + Oxygen <=> 4-Maleylacetoacetate (R02519, EC 1.13.11.5). Catalysed by homogentisate 1,2-dioxygenase: hmgA (K9V56_015680).
Step 4: 4-Maleylacetoacetate <=> 4-Fumarylacetoacetate (R03181, EC 5.2.1.2). Catalysed by maleylacetoacetate isomerase: maiA (K9V56_006455).
